A KEGG organism pathway
Organism: Bifidobacterium longum subsp. infantis 157F (Prokaryotes > Bacteria > Actinomycetota > Bifidobacterium)
The steps and any description are KEGG's general ones. This genome's genes are matched to them by orthology.

Reactions
Propanoyl-CoA => (S)-Methylmalonyl-CoA. ATP + Propanoyl-CoA + HCO3- <=> ADP + Orthophosphate + (S)-Methylmalonyl-CoA (R01859, EC 6.4.1.3). Catalysed by propionyl-CoA carboxylase beta subunit: BLIF_1804; acetyl-CoA/propionyl-CoA/long-chain acyl-CoA carboxylase, biotin carboxylase, biotin carboxyl carrier protein: BLIF_1805.
2-Phosphoglycolate => Glycolate. 2-Phosphoglycolate + H2O <=> Glycolate + Orthophosphate (R01334, EC 3.1.3.18). Catalysed by phosphoglycolate phosphatase: BLIF_1005, BLIF_1538.
Glycine => L-Serine. 5,10-Methylenetetrahydrofolate + Glycine + H2O <=> Tetrahydrofolate + L-Serine (R00945, EC 2.1.2.1). Catalysed by glycine hydroxymethyltransferase: BLIF_0603.
Glycine => Ammonia. Glycine + Tetrahydrofolate + NAD+ <=> 5,10-Methylenetetrahydrofolate + Ammonia + CO2 + NADH + H+ (R01221, EC 1.4.1.27). Catalysed by dihydrolipoyl dehydrogenase: BLIF_0561; glycine cleavage system H protein: BLIF_0405.
Acetyl-CoA + Oxaloacetate <=> Citrate. Citrate + CoA <=> Acetyl-CoA + H2O + Oxaloacetate (R00351, EC 2.3.3.1). Catalysed by citrate synthase: BLIF_1586.
Citrate <=> cis-Aconitate. Citrate <=> cis-Aconitate + H2O (R01325, EC 4.2.1.3). Catalysed by aconitate hydratase A / 2-methylisocitrate dehydratase: BLIF_1245.
cis-Aconitate <=> Isocitrate. Isocitrate <=> cis-Aconitate + H2O (R01900, EC 4.2.1.3). Catalysed by aconitate hydratase A / 2-methylisocitrate dehydratase: BLIF_1245.
L-Glutamate => L-Glutamine. ATP + L-Glutamate + Ammonia <=> ADP + Orthophosphate + L-Glutamine (R00253, EC 6.3.1.2). Catalysed by glutamine synthetase: BLIF_0558, BLIF_1345.
D-Glycerate => 2-Phospho-D-glycerate. D-Glycerate + ATP <=> 2-Phospho-D-glycerate + ADP (R08572, EC 2.7.1.165). Catalysed by glycerate 2-kinase: BLIF_0897.
Ethylene glycol <=> Glycolaldehyde. Ethylene glycol + NAD+ <=> Glycolaldehyde + NADH + H+ (R01781, EC 1.1.1.77). Catalysed by lactaldehyde reductase: BLIF_1657.

Name of this pathway: Glyoxylate and dicarboxylate metabolism - Bifidobacterium longum subsp. infantis 157F
KEGG pathway blf00630
Class: Metabolism > Carbohydrate metabolism
